Path2Models BMID000000142819: Glycine, serine and threonine metabolism
Organism: Ornithobacterium rhinotracheale (strain ATCC 51463 / DSM 15997 / CCUG 23171 / LMG 9086)
17 reactions and 20 genes.
The model assigns no subsystems; reactions are grouped by the KEGG pathway of their KEGG reaction, so a group may be only a fragment of its pathway. Arrows are two-way because the pipeline did not curate directions.

reaction | equation | compartment | EC | gene rule | PMID
L-serine hydro-lyase (adding homocysteine; L-cystathionine-forming) | H2O + L-cystathionine dizwitterion ⇌ homocysteine zwitterion + L-serine | intracellular | 4.2.1.22 | ORNRH_RS10260 | -
5,10-Methylenetetrahydrofolate:glycine hydroxymethyltransferase | (6R)-5,10-methylenetetrahydrofolate + H2O + glycine ⇌ L-serine + (6S)-5,6,7,8-tetrahydrofolate | intracellular | 2.1.2.1 | glyA or gcvT | -
L-serine ammonia-lyase | NH4(+) + pyruvate ⇌ L-serine | intracellular | 4.2.1.13, 4.3.1.15, 4.3.1.17, 4.3.1.19 | ORNRH_RS10580 or ilvA | -
CDP-diacylglycerol:L-serine 3-phosphatidyltransferase | H(+) + CMP + 3-sn-phosphatidyl-L-serine ⇌ a CDP-diacylglycerol + L-serine | intracellular | 2.7.8.8 | ORNRH_RS09400 | -
L-serine hydro-lyase [adding 1-C-(indol-3-yl)glycerol 3-phosphate; L-tryptophan and glyceraldehyde-3-phosphate-forming] | H2O + D-glyceraldehyde 3-phosphate + L-tryptophan zwitterion ⇌ L-serine + (1S,2R)-1-C-(indol-3-yl)glycerol 3-phosphate(2-) | intracellular | 4.2.1.20 | trpB or trpA | -
L-serine hydro-lyase (adding hydrogen sulfide, L-cysteine-forming) | H2O + L-cysteine zwitterion ⇌ H(+) + L-serine + hydrogen sulfide | intracellular | 4.2.1.22, 4.4.1.1 | ORNRH_RS10260 | -
L-Serine:glyoxylate aminotransferase | L-serine + glyoxylate ⇌ glycine + 3-hydroxypyruvate | intracellular | 2.6.1.45 | glyA | -
Acetyl-CoA:glycine C-acetyltransferase | H(+) + CoA + L-2-amino-3-oxobutanoate ⇌ acetyl-CoA(4-) + glycine | intracellular | 2.3.1.29, 2.3.1.37 | kbl or ORNRH_RS10250 | -
glycine:lipoylprotein oxidoreductase (decarboxylating and acceptor-aminomethylating) | CO(2) + S(8)-aminomethyldihydrolipoylprotein ⇌ glycine + lipoylprotein | intracellular | 1.4.4.2 | gcvP | -
dihydrolipoylprotein:NAD+ oxidoreductase | H(+) + NADH(2-) + lipoylprotein ⇌ dihydrolipoylprotein + NAD(+) | intracellular | 1.8.1.4 | lpdA or lpdA | -
S-aminomethyldihydrolipoylprotein:(6S)-tetrahydrofolate aminomethyltransferase (ammonia-forming) | NH4(+) + dihydrolipoylprotein + (6R)-5,10-methylenetetrahydrofolate ⇌ (6S)-5,6,7,8-tetrahydrofolate + S(8)-aminomethyldihydrolipoylprotein | intracellular | 2.1.2.10 | gcvT or glyA | -
3-Phospho-D-glycerate:NAD+ 2-oxidoreductase | H(+) + NADH(2-) + 3-phospho-hydroxypyruvate ⇌ 3-phospho-D-glycerate + NAD(+) | intracellular | 1.1.1.95 | ORNRH_RS00870 or ORNRH_RS07065 | -
2-Phospho-D-glycerate 2,3-phosphomutase | 3-phospho-D-glycerate ⇌ 2-phospho-D-glycerate | intracellular | 5.4.2.1, 5.4.2.4 | ORNRH_RS01690 or ORNRH_RS07010 or gpmI | -
ATP:L-aspartate 4-phosphotransferase | ATP + L-aspartate(1-) ⇌ 4-phosphonato-L-aspartic acid(2-) + ADP | intracellular | 2.7.2.4 | ORNRH_RS04670 | -
L-Aspartate-4-semialdehyde:NADP+ oxidoreductase (phosphorylating) | H(+) + 4-phosphonato-L-aspartic acid(2-) + NADPH ⇌ L-aspartate 4-semialdehyde + NADP(+) + phosphate | intracellular | 1.2.1.11 | ORNRH_RS07735 | -
3-Phosphoserine:2-oxoglutarate aminotransferase | 2-oxoglutarate + O-phospho-L-serine ⇌ 3-phospho-hydroxypyruvate + L-glutamate | intracellular | 2.6.1.52 | serC | -
L-threonine ammonia-lyase (2-oxobutanoate-forming) | NH4(+) + 2-oxobutanoate ⇌ L-threonine zwitterion | intracellular | 4.3.1.19 | ilvA | -

Genes: ORNRH_RS01690, ORNRH_RS07010, gpmI, ORNRH_RS00870, ORNRH_RS07065, ORNRH_RS10260, ORNRH_RS04670, serC, glyA, gcvT, ilvA, kbl, ORNRH_RS10250, ORNRH_RS07735, ORNRH_RS10580, gcvP, lpdA, ORNRH_RS09400, trpB, trpA